One subsystem of AGORA2 Streptococcus agalactiae PR06, a genome-scale metabolic model of Streptococcus agalactiae PR06, version 2.01: 8 reactions and 6 genes.

- 2-trans,6-trans,10-trans-geranylgeranyl diphosphate(3-) + Isopentenyl diphosphate => all-trans-Pentaprenyl diphosphate + Diphosphate in the cytosol. geranylgeranyltranstransferase (EC 2.5.1.81), encoded by G423_RS0102890.
- Isopentenyl diphosphate + all-trans-Pentaprenyl diphosphate => all-trans-Hexaprenyl diphosphate + Diphosphate in the cytosol. trans-pentaprenyltranstransferase (EC 2.5.1.90), encoded by G423_RS0102890.
- all-trans-Hexaprenyl diphosphate + Isopentenyl diphosphate => all-trans-Heptaprenyl diphosphate + Diphosphate in the cytosol. trans-hexaprenyltranstransferase (EC 2.5.1.30), encoded by G423_RS0102890 and unknown gene.
- all-trans-Heptaprenyl diphosphate + Isopentenyl diphosphate => all-trans-Octaprenyl diphosphate + Diphosphate in the cytosol. all-trans-Heptaprenyltransferase (EC 2.5.1.90), no gene assigned.
- Dimethylallyl diphosphate + Leachianone G <=> Diphosphate + Sophoraflavanone G in the cytosol. dimethylallyl-diphosphate:leachianone-G 2-dimethylallyltransferase, encoded by G423_RS0105765.
- 2-C-methyl-D-erythritol 4-phosphate + CTP + H+ => 4-(cytidine 5-diphospho)-2-C-methyl-D-erythritol + Diphosphate in the cytosol. 2-C-methyl-D-erythritol 4-phosphate cytidylyltransferase (EC 2.7.7.60), encoded by G423_RS0102085 or WP_011074745.1.
- 4-(cytidine 5-diphospho)-2-C-methyl-D-erythritol + ATP => 2-phospho-4-(cytidine 5-diphospho)-2-C-methyl-D-erythritol + ADP + H+ in the cytosol. 4-(cytidine 5-diphospho)-2-C-methyl-D-erythritol kinase (EC 2.7.1.148), encoded by G423_RS0101775.
- H2O + O2 + Prenyl-L-cysteine => L-cysteine + Hydrogen peroxide + Prenal in the cytosol. S-prenyl-L-cysteine:oxygen oxidoreductase, encoded by WP_000438899.1.

Subsystem: Terpenoid backbone biosynthesis